Published model iAI549: Fatty Acid Degradation
Organism: an organism that the file does not name
1 reaction and 3 genes.
The model file names no subsystems; reactions are grouped by the subsystem or pathway that their identifiers have in BiGG, VMH, KEGG or MetaCyc, so a group may be only a fragment of its pathway.

- ATP + Coenzyme A + tetradecanoate C140 <=> AMP + Diphosphate + Tetradecanoyl CoA n C140CoA in the cytosol. fatty acid CoA ligase tetradecanoate, encoded by 419 or 268 or 286.

Genes: 419, 268, 286